PEPTIDOGLYCANSYN-PWY2 in an organism or community that the file does not name
Subsystem of GCA_025147485.1 (dienerlab/2026_strain_course), a genome-scale metabolic model of an organism or community that the file does not name. It holds 13 reactions and 9 genes.

- Phosphoenolpyruvate + UDP-N-acetylglucosamine -> Phosphate + UDP-N-acetylglucosamine enolpyruvate in the cytosol. Phosphoenolpyruvate:UDP-N-acetyl-D-glucosamine 1-carboxyvinyl-transferase (EC 2.5.1.7), encoded by CP102263_1_3668.
- H+ + NADH + UDP-N-acetylglucosamine enolpyruvate -> NAD + UDP-MurNAc in the cytosol. UDP-N-acetylmuramate:NADP+ oxidoreductase (EC 1.3.1.98), encoded by CP102263_1_3339.
- ATP + L-Alanine + UDP-MurNAc -> H+ + ADP + Phosphate + UDP-N-acetylmuramoyl-L-alanine in the cytosol. UDP-N-acetylmuramate:L-alanine ligase (ADP-forming) (EC 6.3.2.8), encoded by CP102263_1_619.
- ATP + D-Glutamate + UDP-N-acetylmuramoyl-L-alanine -> H+ + ADP + Phosphate + UDP-N-acetylmuramoyl-L-alanyl-D-glutamate in the cytosol. UDP-N-acetylmuramoyl-L-alanine:D-glutamate ligase(ADP-forming) (EC 6.3.2.9), encoded by CP102263_1_616.
- ATP + meso-2,6-Diaminopimelate + UDP-N-acetylmuramoyl-L-alanyl-D-glutamate -> H+ + ADP + Phosphate + UDP-N-acetylmuramoyl-L-alanyl-D-gamma-glutamyl-meso-2-6-diaminopimelate in the cytosol. UDP-N-acetylmuramoyl-L-alanyl-D-glutamate:(L)-meso-2,6-diaminoheptanedioate gamma-ligase (ADP-forming) (EC 6.3.2.13), encoded by CP102263_1_614.
- ATP + Ala-Ala + UDP-N-acetylmuramoyl-L-alanyl-D-gamma-glutamyl-meso-2-6-diaminopimelate -> H+ + ADP + Phosphate + UDP-N-acetylmuramoyl-L-alanyl-D-glutamyl-6-carboxy-L-lysyl-D-alanyl- D-alanine in the cytosol. UDP-N-acetylmuramoyl-L-alanyl-D-glutamyl-meso-2,6-diaminoheptanedioate:D-alanyl-D-alanine ligase(ADP-forming) (EC 6.3.2.10), encoded by CP102263_1_507.
- UDP-N-acetylmuramoyl-L-alanyl-D-glutamyl-6-carboxy-L-lysyl-D-alanyl- D-alanine + Undecaprenylphosphate <-> UMP + Undecaprenyl-diphospho-N-acetylmuramoyl-L-alanyl-D-glutamyl-meso-2-6-diaminopimeloyl-D-alanyl-D-alanine in the cytosol. UDP-N-acetylmuramoyl-L-alanyl-gamma-D-glutamyl-meso-2,6-diaminopimeloyl-D-alanyl-D-alanine:undecaprenyl-phosphate phospho-N-acetylmuramoyl-pentapeptide-transferase (EC 2.7.8.13), encoded by CP102263_1_615.
- UDPMurAc(oyl-L-Ala-D-gamma-Glu-L-Lys-D-Ala-D-Ala) + Undecaprenylphosphate <-> UMP + MurAc(oyl-L-Ala-D-gamma-Glu-L-Lys-D-Ala-D-Ala)-diphospho- undecaprenol in the cytosol. UDPMurAc(oyl-L-Ala-D-gamma-Glu-L-Lys-D-Ala-D-Ala):undecaprenyl-phosphate phospho-N-acetylmuramoyl-pentapeptide-transferase (EC 2.7.8.13), encoded by CP102263_1_615.
- UDP-N-acetylglucosamine + MurAc(oyl-L-Ala-D-gamma-Glu-L-Lys-D-Ala-D-Ala)-diphospho- undecaprenol <-> UDP + Undecaprenyl-diphospho-N-acetylmuramoyl-(N-acetylglucosamine)-L-alanyl-gamma-D-glutamyl-L-lysyl-D-alanyl-D-alanine in the cytosol. UDP-N-acetyl-D-glucosamine:N-acetyl-alpha-D-muramyl(oyl-L-Ala-gamma-D-Glu-L-Lys-D-Ala-D-Ala)-diphosphoundecaprenol 4-beta-N-acetylglucosaminlytransferase (EC 2.4.1.227), encoded by CP102263_1_618.
- UDP-N-acetylglucosamine + Undecaprenyl-diphospho-N-acetylmuramoyl-L-alanyl-D-glutamyl-meso-2-6-diaminopimeloyl-D-alanyl-D-alanine <-> UDP + Undecaprenyl-diphospho-N-acetylmuramoyl--N-acetylglucosamine-L-ala-D-glu-meso-2-6-diaminopimeloyl-D-ala-D-ala in the cytosol. UDP-N-acetyl-D-glucosamine:undecaprenyl-diphospho-N-acetylmuramoyl-L-alanyl-gamma-D-glutamyl-meso-2,6-diaminopimeloyl-D-alanyl-D-alanine 4-beta-N-acetylglucosaminlytransferase (EC 2.4.1.227), encoded by CP102263_1_618.
- H+ + NADPH + UDP-N-acetylglucosamine enolpyruvate -> NADP + UDP-MurNAc in the cytosol. UDP-N-acetylmuramate:NADP+ oxidoreductase (EC 1.3.1.98), encoded by CP102263_1_3339.
- ATP + 2 D-Alanine -> H+ + ADP + Phosphate + Ala-Ala in the cytosol. D-AlanineD-Alanine ligase (ADP-forming) (EC 6.3.2.4), encoded by CP102263_1_482.
- ATP + Ala-Ala + UDP-N-acetylmuramoyl-L-alanyl-D-glutamyl-L-lysine -> H+ + ADP + Phosphate + UDP-N-acetylmuramoyl-L-alanyl-D-glutamyl-L-lysyl-D-alanyl-D-alanine in the cytosol. UDP-N-acetylmuramoyl-L-alanyl-D-glutamyl-L-lysine:alanyl-D-alanine ligase (ADP-forming) (EC 6.3.2.10), encoded by CP102263_1_507.